Amino Acid Metabolism in an organism or community that the file does not name
Subsystem of SRR9274770.asm1 (Gibbons-Lab/2021_microbiome_course_data), a genome-scale metabolic model of an organism or community that the file does not name. It holds 52 reactions and 23 genes.
The model file names no subsystems; reactions are grouped by the subsystem or pathway that their identifiers have in BiGG, VMH, KEGG or MetaCyc, so a group may be only a fragment of its pathway.

- (S)-2-Acetolactate => 2-Oxo-3-hydroxyisovalerate in the cytosol. 2-Acetolactate methylmutase, encoded by k79_35_93.
- (R)-2,3-Dihydroxy-3-methylbutanoate + Nicotinamide adenine dinucleotide phosphate <=> 2-Oxo-3-hydroxyisovalerate + H+ + Nicotinamide adenine dinucleotide phosphate - reduced in the cytosol. (R)-2,3-Dihydroxy-3-methylbutanoate:NADP+ oxidoreductase, encoded by k79_35_93.
- 2 methylbutyraldehyde + H2O + Nicotinamide adenine dinucleotide <=> 2 methyl butanoic acid + 2 H+ + Nicotinamide adenine dinucleotide - reduced in the cytosol. 2 methylbutanal dehydrogenase acid forming, no gene assigned.
- (S)-2-Acetolactate + Thiamine diphosphate <=> Hydroxy ethyl Thiamin diphosphate + Pyruvate in the cytosol. Acetolactate synthase (EC 2.2.1.6), encoded by k79_35_96.
- O-Acetyl-L-serine + Reduced thioredoxin + Thiosulfate => Acetate + L-Cysteine + Sulfite + Oxidized thioredoxin + H+ in the cytosol. O3-Acetyl-L-serine acetate-lyase (adding hydrogen sulfide), encoded by k79_38_17.
- 2-Oxoglutarate + L-Cysteine => L-Glutamate + Mercaptopyruvate in the cytosol. Aspartate transaminase, encoded by k79_41_12.
- Ala L glu L + H2O <=> L-Alanine + L-Glutamate in the cytosol. Aminopeptidase, encoded by k79_35_23.
- L-Alanine + H2O + Nicotinamide adenine dinucleotide => H+ + Nicotinamide adenine dinucleotide - reduced + Ammonium + Pyruvate in the cytosol. L-alanine dehydrogenase (EC 1.4.1.1), encoded by k79_83_2.
- Ala-Gln + H2O <=> L-Alanine + L-Glutamine in the cytosol. Aminopeptidase, encoded by k79_35_23.
- Ala L asp L + H2O <=> L-Alanine + L-Aspartate in the cytosol. Aminopeptidase, encoded by k79_35_23.
- H2O + H+ + Met L ala L C8H16N2O3S <=> L-Alanine + L-Methionine in the cytosol. Aminopeptidase, encoded by k79_35_23.
- Ala-L-Thr-L + H2O <=> L-Alanine + L-Threonine in the cytosol. Aminopeptidase, encoded by k79_35_23.
- L-alanylglycine + H2O <=> L-Alanine + Glycine in the cytosol. Aminopeptidase, encoded by k79_35_23.
- Ala-Leu + H2O <=> L-Alanine + L-Leucine in the cytosol. Aminopeptidase, encoded by k79_35_23.
- Ala-His + H2O <=> L-Alanine + L-Histidine in the cytosol. Aminopeptidase, encoded by k79_35_23.
- Gly-Leu + H2O <=> Glycine + L-Leucine + H+ in the cytosol. Gly-Leu aminopeptidase, encoded by k79_35_23.
- Gly asn L + H2O <=> L-Asparagine + Glycine in the cytosol. Aminopeptidase, encoded by k79_35_23.
- Gly asp L + H2O <=> L-Aspartate + Glycine in the cytosol. Aminopeptidase, encoded by k79_35_23.
- L-Aspartate + ATP + L-Citrulline => AMP + N(omega)-(L-Arginino)succinate + Diphosphate + H+ in the cytosol. Argininosuccinate synthase, reversible, encoded by k79_92_34.
- L-Arogenate + Oxaloacetate <=> L-Aspartate + Prephenate + H+ in the cytosol. L-Aspartate 2-oxoglutarate aminotransferase, encoded by k79_58_16.
- Gly-Gln + H2O <=> L-Glutamine + Glycine in the cytosol. Aminopeptidase, encoded by k79_35_23.
- 2 ATP + L-Glutamine + H2O + Bicarbonate => 2 ADP + Carbamoyl phosphate + L-Glutamate + 2 H+ + Phosphate in the cytosol. Carbamoyl-phosphate synthase (glutamine-hydrolysing), encoded by k79_27_10 and k79_27_11.
- Gly glu L + H2O <=> L-Glutamate + Glycine in the cytosol. Aminopeptidase, encoded by k79_35_23.
- Gly-Met + H2O <=> Glycine + L-Methionine in the cytosol. Aminopeptidase, encoded by k79_35_23.
- Gly-Cys + H2O <=> L-Cysteine + Glycine + H+ in the cytosol. Gly-Cys aminopeptidase, encoded by k79_35_23.
- Gly-Phe + H2O <=> Glycine + L-Phenylalanine + H+ in the cytosol. Gly-Phe aminopeptidase, encoded by k79_35_23.
- Gly-Tyr + H2O <=> Glycine + L-Tyrosine + H+ in the cytosol. Gly-Try aminopeptidase, encoded by k79_35_23.
- Gly pro L C7H12N2O3 + H2O => Glycine + H+ + L-Proline in the cytosol. Aminopeptidase, encoded by k79_35_23.
- H2O + Lysine-glutamine-glycine tripeptide => L-Glutamate + Glycine + L-Lysine in the cytosol. Aminopeptidase, encoded by k79_35_23.
- Glycine-glycine-glutamine tripeptide + H2O => L-Glutamine + 2 Glycine in the cytosol. Aminopeptidase, encoded by k79_35_23.
- H2O + Serine-glutamine-glycine tripeptide => L-Glutamate + Glycine + L-Serine in the cytosol. Aminopeptidase, encoded by k79_35_23.
- 4-Phospho-L-aspartate + Nicotinamide adenine dinucleotide phosphate - reduced + H+ <=> L-Aspartate 4-semialdehyde + Nicotinamide adenine dinucleotide phosphate + Phosphate in the cytosol. Aspartate-semialdehyde dehydrogenase, encoded by k79_101_122.
- L-Aspartate 4-semialdehyde + H+ + Nicotinamide adenine dinucleotide phosphate - reduced + Putrescine => Carboxyspermidine + H2O + Nicotinamide adenine dinucleotide phosphate in the cytosol. Carboxyspermidine dehydrogenase (EC 1.5.1.43), encoded by k79_234_4.
- Carboxyspermidine + H+ => CO2 + Spermidine in the cytosol. Carboxynorspermidine decarboxylase (EC 4.1.1.96), encoded by k79_144_13.
- O-Acetyl-L-serine + L-Homocysteine => Acetate + L-Cystathionine + H+ in the cytosol. Cystathionine gamma-lyase, encoded by k79_274_95.
- D-Erythrose 4-phosphate + H2O + Phosphoenolpyruvate => 2-Dehydro-3-deoxy-D-arabino-heptonate 7-phosphate + Phosphate in the cytosol. 3-deoxy-D-arabino-heptulosonate 7-phosphate synthetase, encoded by k79_46_18.
- Acetyl-CoA + 2-Oxoglutarate + H2O + 2 H+ => Coenzyme A + 2 Hydroxybutane 1 2 4 tricarboxylate C7H7O7 in the cytosol. Homocitrate synthase, encoded by k79_251_86.
- 3-Carboxy-2-hydroxy-4-methylpentanoate + Nicotinamide adenine dinucleotide => (2S)-2-isopropyl-3-oxosuccinate + H+ + Nicotinamide adenine dinucleotide - reduced in the cytosol. 3-isopropylmalate dehydrogenase, encoded by k79_251_81.
- (2S)-2-isopropyl-3-oxosuccinate + H+ => 4-Methyl-2-oxopentanoate + CO2 in the cytosol. (2S)-2-isopropyl-3-oxosuccinate decarboxylation (spontaneous), no gene assigned.
- LL-2,6-Diaminoheptanedioate + 2-Oxoglutarate => L-Glutamate + H2O + H+ + 2,3,4,5-Tetrahydrodipicolinate in the cytosol. LL-diaminopimelate aminotransferase (EC 2.6.1.83), encoded by k79_168_23.
- L-Histidinol + Nicotinamide adenine dinucleotide => H+ + L-Histidinal + Nicotinamide adenine dinucleotide - reduced in the cytosol. L-Histidinol NAD oxidoreductase, encoded by k79_234_31.
- H2O + L-Histidinal + Nicotinamide adenine dinucleotide => 2 H+ + L-Histidine + Nicotinamide adenine dinucleotide - reduced in the cytosol. L-Histidinal NAD oxidoreductase, encoded by k79_234_31.
- H2O + 1-(5-Phosphoribosyl)-ATP => Diphosphate + 1-(5-Phosphoribosyl)-AMP + H+ in the cytosol. Phosphoribosyl-ATP pyrophosphatase, encoded by k79_260_6.
- 2-Methylbutanoyl-CoA + Phosphate => 2 methylbutanoyl p + Coenzyme A in the cytosol. 2 oxobutanoyl coa phosphotransacetylation, encoded by k79_101_140.
- 2 methylbutanoyl p + ADP => 2 methyl butanoic acid + ATP in the cytosol. 2 methylbutanoyl p acyl kinase, encoded by k79_101_141.
- Isovaleryl-CoA + Phosphate => Coenzyme A + Isovaleryl phosphate in the cytosol. Isovaleryl coa phosphotransacetylation, encoded by k79_101_140.
- ADP + Isovaleryl phosphate => 3 methylbutanoic acid + ATP in the cytosol. Isovaleryl p acyl kinase, encoded by k79_101_141.
- Isobutyryl-CoA + Phosphate => Coenzyme A + Isobutyryl phosphate in the cytosol. Isobutyryl phosphotransacetylase, encoded by k79_101_140.
- ADP + Isobutyryl phosphate => 2 methylpropanoic acid + ATP in the cytosol. Isobutyryl p acyl kinase, encoded by k79_101_141.
- 2 methylpropanoic acid [cytosol] + H+ [cytosol] <=> 2 methylpropanoic acid [extracellular space] + H+ [extracellular space]. 2 methylpropanoic acid transport H symport, no gene assigned.
- ATP + Shikimate => ADP + Shikimate 5-phosphate + H+ in the cytosol. Shikimate kinase, encoded by k79_39_42.
- L-Homoserine + O-Phospho-L-serine => O-Phospho-L-homoserine + L-Serine in the cytosol. Phosphoserine:homoserine phosphotransferase, no gene assigned.